272831.7 (emmamglass/PATHGENN): Propanoate metabolism
Organism: Neisseria meningitidis FAM18
6 reactions and 8 genes.
The model file names no subsystems; reactions are grouped by the subsystem or pathway that their identifiers have in BiGG, VMH, KEGG or MetaCyc, so a group may be only a fragment of its pathway.
Identifiers like achr:C2U31_11105 are KEGG genes, often of other species, which seem to stand in for this genome's matching genes.

1. ATP:propanoate phosphotransferase (rxn28091_c), EC 2.7.2.1, 2.7.2.15
   Propionate + ATP <-> Propionyl phosphate + ADP  (cytosol)
   Genes: achr:C2U31_11105 or nmc:NMC1727 or nmc:NMC1447

2. PTAALT-RXN (rxn28107_c), EC 2.3.1.-, 2.3.1.222, 2.3.1.8
   Phosphate + Propionyl-CoA <-> CoA + Propionyl phosphate  (cytosol)
   Genes: nmq:NMBM04240196_1535

3. Propanoate:CoA ligase (ADP-forming) (rxn00669_c), EC 6.2.1.13
   Propionate + ATP + CoA <-> ADP + Phosphate + Propionyl-CoA  (cytosol)
   Genes: hhg:XM38_017340

4. Propanoyl-Coa:Oxaloacetate C-Propanoyltransferase (rxn32739_c), EC 2.3.3.5, 4.1.3.31
   H2O + Oxaloacetate + Propionyl-CoA -> 2-Methylcitrate + CoA + H+  (cytosol)
   Genes: nms:NMBM01240355_0439

5. 2-Methylisocitrate Dehydratase (rxn33789_c), EC 4.2.1.99
   cis-2-Methylaconitate + H2O <-> Methylisocitrate  (cytosol)
   Genes: nmc:NMC1492

6. (2S,3R)-3-Hydroxybutane-1,2,3-tricarboxylate pyruvate-lyase (rxn31866_c), EC 4.1.3.30
   Methylisocitrate <-> Pyruvate + Succinate  (cytosol)
   Genes: nme:NMB0430

Genes: achr:C2U31_11105, nmc:NMC1727, nmc:NMC1447, nme:NMB0430, nmq:NMBM04240196_1535, nms:NMBM01240355_0439, hhg:XM38_017340, nmc:NMC1492